One subsystem of SRR9205534.asm1 (Gibbons-Lab/2021_microbiome_course_data), a genome-scale metabolic model of an organism or community that the file does not name: 23 reactions and 26 genes.
The model file names no subsystems; reactions are grouped by the subsystem or pathway that their identifiers have in BiGG, VMH, KEGG or MetaCyc, so a group may be only a fragment of its pathway.

reaction | equation | compartment | EC | gene rule | PMID
Calcium transport via ABC system | ATP [cytosol] + Calcium [extracellular space] + H2O [cytosol] -> ADP [cytosol] + Calcium [cytosol] + H+ [cytosol] + Phosphate [cytosol] | several | 3.6.3.8 | k141_55_12 | -
Cytochrome oxidase bd (ubiquinol-8: 2 protons) | 2 H+ [cytosol] + 0.5 O2 [cytosol] + Ubiquinol-8 [cytosol] -> H2O [cytosol] + 2 H+ [extracellular space] + Ubiquinone-8 [cytosol] | several | - | k141_40_69 or k141_55_81 | -
Cytochrome oxidase bd (ubiquinol-8: 2 protons) (periplasm) | 2 H+ [cytosol] + 0.5 O2 [cytosol] + Ubiquinol-8 [cytosol] -> H2O [cytosol] + 2 H+ [periplasm] + Ubiquinone-8 [cytosol] | several | - | k141_55_81 or (k141_55_80 and k141_55_81) | -
Glycerol-3-phosphate dehydrogenase (ubiquinone-8) | Glycerol 3-phosphate + Ubiquinone-8 -> Dihydroxyacetone phosphate + Ubiquinol-8 | cytosol | - | k141_32_10 | -
Hydrogenase (ubiquinone-8: 2 protons) (periplasm) | Hydrogen [cytosol] + 2 H+ [cytosol] + Ubiquinone-8 [cytosol] -> 2 H+ [periplasm] + Ubiquinol-8 [cytosol] | several | - | k141_44_457 | -
L-Lactate dehydrogenase (ubiquinone) | L-Lactate + Ubiquinone-8 -> Pyruvate + Ubiquinol-8 | cytosol | 1.1.2.3 | k141_11_5 and k141_11_6 | -
NADH dehydrogenase (ubiquinone-8 & 3 protons) (periplasm) | 4 H+ [cytosol] + NADH [cytosol] + Ubiquinone-8 [cytosol] -> 3 H+ [periplasm] + NAD+ [cytosol] + Ubiquinol-8 [cytosol] | several | 1.6.5.3 | (k141_44_456 and k141_44_457 and k141_44_459 and k141_44_462 and k141_44_463 and k141_44_465) or (k141_44_456 and k141_44_457 and k141_44_458 and k141_44_459 and k141_44_461 and k141_44_462 and k141_44_463) or (k141_44_456 and k141_44_457 and k141_44_458 and k141_44_459 and k141_44_461 and k141_44_462 and k141_44_463 and k141_44_465) | -
NADH dehydrogenase (demethylmenaquinone-8 & 3 protons) (periplasm) | 2-Demethylmenaquinone 8 [cytosol] + 4 H+ [cytosol] + NADH [cytosol] -> 2-Demethylmenaquinol 8 [cytosol] + 3 H+ [periplasm] + NAD+ [cytosol] | several | 1.6.5.3 | (k141_44_456 and k141_44_457 and k141_44_458 and k141_44_459 and k141_44_461 and k141_44_462 and k141_44_463) or (k141_44_456 and k141_44_457 and k141_44_458 and k141_44_459 and k141_44_461 and k141_44_462 and k141_44_463 and k141_44_465) | -
NADH dehydrogenase (ubiquinone-8 ) | H+ + NADH + Ubiquinone-8 -> NAD+ + Ubiquinol-8 | cytosol | - | k141_44_465 or (k141_44_457 and k141_44_458 and k141_44_459 and k141_44_461 and k141_44_462 and k141_44_463 and k141_44_464) | -
NADH dehydrogenase (demethylmenaquinone-8 & 0 protons) | 2-Demethylmenaquinone 8 + H+ + NADH -> 2-Demethylmenaquinol 8 + NAD+ | cytosol | - | (k141_44_456 and k141_44_457 and k141_44_458 and k141_44_459 and k141_44_463) or (k141_44_457 and k141_44_458 and k141_44_459 and k141_44_461 and k141_44_462 and k141_44_463 and k141_44_464) | -
NAD transhydrogenase | NAD+ + NADPH -> NADH + NADP+ | cytosol | 1.6.1.1, 1.6.1.2, 1.6.1.3 | k141_68_4 | -
Quinol monooxygenase (Ubiquinol-8) | 2 O2 + Ubiquinol-8 -> 2 H+ + 2 Superoxide anion + Ubiquinone-8 | cytosol | - | - | -
Succinate dehyrdogenase | FADH2 + Ubiquinone-8 -> FAD + Ubiquinol-8 | cytosol | - | k141_40_154 | -
Succinate dehydrogenase (irreversible) | Ubiquinone-8 + Succinate -> Fumarate + Ubiquinol-8 | cytosol | - | k141_44_375 or (k141_44_375 and k141_55_120) | -
NAD(P) transhydrogenase (periplasm) | 2 H+ [periplasm] + NADH [cytosol] + NADP+ [cytosol] -> 2 H+ [cytosol] + NAD+ [cytosol] + NADPH [cytosol] | several | 1.6.1.1 | k141_68_4 | -
Thioredoxin reductase (NADPH) | H+ + NADPH + Oxidized thioredoxin -> NADP+ + Reduced thioredoxin | cytosol | 1.6.4.5, 1.8.1.9 | k141_40_196 or k141_44_120 or k141_44_336 or k141_45_36 or (k141_44_336 and k141_45_36) | -
Cytochrome oxidase bd (menaquinol-8: 2 protons) (periplasm) | 2 H+ [cytosol] + Menaquinol 8 [cytosol] + 0.5 O2 [cytosol] -> H2O [cytosol] + 2 H+ [periplasm] + Menaquinone 8 [cytosol] | several | - | (k141_55_80 and k141_55_81) or (k141_26_72 and k141_55_80 and k141_55_81) | -
Glycerol-3-phosphate dehydrogenase (menaquinone-8) | Glycerol 3-phosphate + Menaquinone 8 -> Dihydroxyacetone phosphate + Menaquinol 8 | cytosol | - | k141_32_10 | -
Trithionate Reductase | Menaquinol 8 [cytosol] + Trithionate [periplasm] -> 4 H+ [cytosol] + Menaquinone 8 [cytosol] + Sulfite [periplasm] + Thiosulfate [periplasm] | several | - | - | -
L-Lactate dehydrogenase (menaquinone) | L-Lactate + Menaquinone 8 -> Menaquinol 8 + Pyruvate | cytosol | 1.1.2.3 | k141_11_5 and k141_11_6 | -
NADH dehydrogenase (menaquinone-8 & 0 protons) | H+ + Menaquinone 8 + NADH -> Menaquinol 8 + NAD+ | cytosol | - | (k141_44_456 and k141_44_457 and k141_44_458 and k141_44_459 and k141_44_463) or (k141_44_457 and k141_44_458 and k141_44_459 and k141_44_461 and k141_44_462 and k141_44_463 and k141_44_464) | -
NADH dehydrogenase (menaquinone-8 & 3 protons) (periplasm) | 4 H+ [cytosol] + Menaquinone 8 [cytosol] + NADH [cytosol] -> 3 H+ [periplasm] + Menaquinol 8 [cytosol] + NAD+ [cytosol] | several | 1.6.5.3 | (k141_44_456 and k141_44_457 and k141_44_458 and k141_44_459 and k141_44_461 and k141_44_462 and k141_44_463) or (k141_44_456 and k141_44_457 and k141_44_458 and k141_44_459 and k141_44_461 and k141_44_462 and k141_44_463 and k141_44_465) | -
NADPH Quinone Reductase (Menaquinone-8) | H+ + Menaquinone 8 + NADPH -> Menaquinol 8 + NADP+ | cytosol | - | k141_44_473 | -

Genes: k141_55_12, k141_40_69, k141_55_81, k141_55_80, k141_26_72, k141_32_10, k141_44_457, k141_11_5, k141_11_6, k141_44_456, k141_44_458, k141_44_459, k141_44_463, k141_44_461, k141_44_462, k141_44_464, k141_44_465, k141_44_473, k141_68_4, k141_40_154, k141_44_375, k141_55_120, k141_40_196, k141_44_120, k141_44_336, k141_45_36

Subsystem: Oxidative Phosphorylation